Vitamin B6 metabolism - Vibrio sp. D3
KEGG pathway vii00750
Organism: Vibrio sp. D3 (Prokaryotes > Bacteria > other Gammaproteobacteria > Vibrio)
Genes are placed on KEGG's reference pathway by orthology. The organism may not use every step.
Only part of this genome's gene assignments is listed here.
Class: Metabolism > Metabolism of cofactors and vitamins

Pyridoxal phosphate biosynthesis, erythrose-4P => pyridoxal-P (module M00124, complete in this genome)
(1) D-Erythrose 4-phosphate <=> 4-Phospho-D-erythronate. D-Erythrose 4-phosphate + NAD+ + H2O <=> 4-Phospho-D-erythronate + NADH + H+ (R01825, EC 1.2.1.72). Catalysed by D-erythrose 4-phosphate dehydrogenase: epd (ACHFJ9_20435).
(2) 4-Phospho-D-erythronate <=> 2-Oxo-3-hydroxy-4-phosphobutanoate. Reaction R04210.
(3) 2-Oxo-3-hydroxy-4-phosphobutanoate <=> O-Phospho-4-hydroxy-L-threonine. O-Phospho-4-hydroxy-L-threonine + 2-Oxoglutarate <=> 2-Oxo-3-hydroxy-4-phosphobutanoate + L-Glutamate (R05085, EC 2.6.1.52). Catalysed by phosphoserine aminotransferase: serC (ACHFJ9_14125).
(4) O-Phospho-4-hydroxy-L-threonine => 2-Amino-3-oxo-4-phosphonooxybutyrate. O-Phospho-4-hydroxy-L-threonine + NAD+ <=> 2-Amino-3-oxo-4-phosphonooxybutyrate + NADH + H+ (R05681, EC 1.1.1.262). Catalysed by 4-hydroxythreonine-4-phosphate dehydrogenase: pdxA (ACHFJ9_09675).
(5) 2-Amino-3-oxo-4-phosphonooxybutyrate => 3-Amino-2-oxopropyl phosphate. 2-Amino-3-oxo-4-phosphonooxybutyrate <=> 3-Amino-2-oxopropyl phosphate + CO2 (R07406, EC 1.1.1.262). Catalysed by 4-hydroxythreonine-4-phosphate dehydrogenase: pdxA.
(6) 3-Amino-2-oxopropyl phosphate => Pyridoxine phosphate. 3-Amino-2-oxopropyl phosphate + 1-Deoxy-D-xylulose 5-phosphate <=> Pyridoxine phosphate + Orthophosphate + 2 H2O (R05838, EC 2.6.99.2). Catalysed by pyridoxine 5-phosphate synthase: pdxJ (ACHFJ9_20280).
(7) Pyridoxine phosphate => Pyridoxal phosphate. Pyridoxine phosphate + Oxygen <=> Hydrogen peroxide + Pyridoxal phosphate (R00278, EC 1.4.3.5). Catalysed by pyridoxamine 5'-phosphate oxidase: pdxH (ACHFJ9_05225).

Further reactions
* O-Phospho-4-hydroxy-L-threonine => 4-Hydroxy-L-threonine. O-Phospho-4-hydroxy-L-threonine + H2O <=> 4-Hydroxy-L-threonine + Orthophosphate (R05086, EC 4.2.3.1). Catalysed by threonine synthase: thrC (ACHFJ9_10400).
* Pyridoxal => Pyridoxal phosphate. ATP + Pyridoxal <=> ADP + Pyridoxal phosphate (R00174, EC 2.7.1.35). Catalysed by pyridoxine kinase: pdxY (ACHFJ9_05625), pdxY (ACHFJ9_16290).
* Pyridoxine <=> Pyridoxal. Pyridoxine + Oxygen <=> Pyridoxal + Hydrogen peroxide (R01711, EC 1.4.3.5). Catalysed by pyridoxamine 5'-phosphate oxidase: pdxH.
* Pyridoxine => Pyridoxine phosphate. ATP + Pyridoxine <=> ADP + Pyridoxine phosphate (R01909, EC 2.7.1.35). Catalysed by pyridoxine kinase: pdxY.
* Pyridoxamine phosphate => Pyridoxal phosphate. Pyridoxamine phosphate + H2O + Oxygen <=> Pyridoxal phosphate + Ammonia + Hydrogen peroxide (R00277, EC 1.4.3.5). Catalysed by pyridoxamine 5'-phosphate oxidase: pdxH.
* Pyridoxamine <=> Pyridoxal. Pyridoxamine + H2O + Oxygen <=> Pyridoxal + Ammonia + Hydrogen peroxide (R01710, EC 1.4.3.5). Catalysed by pyridoxamine 5'-phosphate oxidase: pdxH.
* Pyridoxamine => Pyridoxamine phosphate. ATP + Pyridoxamine <=> ADP + Pyridoxamine phosphate (R02493, EC 2.7.1.35). Catalysed by pyridoxine kinase: pdxY.

Modules complete in this genome
* Pyridoxal phosphate biosynthesis, erythrose-4P => pyridoxal-P (M00124)
